One subsystem of AGORA2 Streptococcus pneumoniae England14 9, a genome-scale metabolic model of Streptococcus pneumoniae England14 9, version 2.01: 12 reactions and 10 genes.

1. aspartate kinase, irreversible
   L-aspartate + ATP -> 4-Phospho-L-aspartate + ADP  (cytosol)
   Genes: 1069625.3.381.peg

2. aspartate-semialdehyde dehydrogenase, EC 1.2.1.11
   L-Aspartate 4-semialdehyde + NADP+ + phosphate <-> 4-Phospho-L-aspartate + H+ + NADPH  (cytosol)
   Genes: 1069625.3.954_2.peg

3. Choline sulfate sulfohydrolase, EC 3.1.6.6
   Choline sulfate + H2O -> Choline + H+ + sulfate  (cytosol)
   Genes: CN75_RS11355

4. homoserine dehydrogenase (NADH), EC 1.1.1.3
   L-homoserine + NAD+ <-> L-Aspartate 4-semialdehyde + H+ + NADH  (cytosol)
   Genes: 1069625.3.1265.peg

5. homoserine dehydrogenase (NADPH), EC 1.1.1.3
   L-homoserine + NADP+ <-> L-Aspartate 4-semialdehyde + H+ + NADPH  (cytosol)
   Genes: 1069625.3.1265.peg

6. homoserine kinase, EC 2.7.1.39
   ATP + L-homoserine -> ADP + H+ + O-phosphonato-L-homoserine(2-)  (cytosol)
   Genes: 1069625.3.1264_6.peg

7. Threonine Synthase, EC 4.2.3.1
   H2O + O-phosphonato-L-homoserine(2-) -> phosphate + L-threonine  (cytosol)
   Genes: 1069625.3.1959.peg

8. L-Threonine Deaminase, EC 4.3.1.19
   L-threonine -> 2-Oxobutanoate + Ammonium  (cytosol)
   Genes: 1069625.3.419_3.peg

9. 3-Phospho-D-glycerateNAD+ 2-oxidoreductase, EC 1.1.1.95
   3-Phospho-D-glycerate + NAD+ <-> 3-phosphonatooxypyruvate(3-) + H+ + NADH  (cytosol)

10. Phosphoserine Transaminase, EC 2.6.1.52
   3-phosphonatooxypyruvate(3-) + L-glutamate -> 2-Oxoglutarate + O-Phospho-L-serine  (cytosol)

11. Phosphoserine Phosphatase (L-Serine), EC 3.1.3.3
   H2O + O-Phospho-L-serine -> phosphate + L-serine  (cytosol)
   Genes: 1069625.3.1135_4.peg or 1069625.3.1136_4.peg

12. Glycine Hydroxymethyltransferase, Reversible, EC 2.1.2.1
   L-serine + 5,6,7,8-Tetrahydrofolate <-> Glycine + H2O + 5,10-Methylenetetrahydrofolate  (cytosol)
   Genes: 1069625.3.963.peg

Genes: 1069625.3.954_2.peg, 1069625.3.381.peg, CN75_RS11355, 1069625.3.963.peg, 1069625.3.1265.peg, 1069625.3.1264_6.peg, 1069625.3.1135_4.peg, 1069625.3.1136_4.peg, 1069625.3.419_3.peg, 1069625.3.1959.peg

Subsystem: Glycine, serine, alanine, and threonine metabolism